41202.12 (emmamglass/ProbioticsAndWomensHealth): alpha-Linolenic acid metabolism
Organism: Ewingella americana
3 reactions and 2 genes.
The model file names no subsystems; reactions are grouped by the subsystem or pathway that their identifiers have in BiGG, VMH, KEGG or MetaCyc, so a group may be only a fragment of its pathway.
The model names genes by KEGG entries, such as eame:GXP68_06420. These are probably homologs, not this organism's own genes.

1. rxn07689 (rxn07689_c), EC 2.3.1.16
   (+)-7-Isojasmonic acid CoA + Acetyl-CoA ⇌ 3-Oxo-OPC4-CoA + CoA  (cytosol)
   Genes: eame:GXP68_06420 or eame:GXP68_19905

2. rxn07681 (rxn07681_c), EC 2.3.1.16
   OPC6-CoA + Acetyl-CoA ⇌ 3-Oxo-OPC8-CoA + CoA  (cytosol)
   Genes: eame:GXP68_06420 or eame:GXP68_19905

3. rxn07685 (rxn07685_c), EC 2.3.1.16
   OPC4-CoA + Acetyl-CoA ⇌ 3-Oxo-OPC6-CoA + CoA  (cytosol)
   Genes: eame:GXP68_06420 or eame:GXP68_19905